One subsystem of Bacillus subtilis (jmcamza/biotech-strains-gems), a genome-scale metabolic model of Bacillus subtilis: 92 reactions and 102 genes.
The model file names no subsystems; reactions are grouped by the subsystem or pathway that their identifiers have in BiGG, VMH, KEGG or MetaCyc, so a group may be only a fragment of its pathway.

- Apoprotein + CoA -> Acyl carrier protein + H+ + Adenosine 3',5'-bisphosphate in the cytosol. Acyl-carrier protein synthase (EC 2.7.8.7), encoded by WP_013351093.1 or WP_014469731.1.
- Chorismate + L-Glutamine -> 4-amino-4-deoxychorismate + L-Glutamate in the cytosol. 4-amino-4-deoxychorismate synthase (EC 2.6.1.85), encoded by WP_013350782.1 and WP_014469609.1.
- 4-amino-4-deoxychorismate -> 4-Aminobenzoate + H+ + Pyruvate in the cytosol. 4-aminobenzoate synthase (EC 4.1.3.38), encoded by WP_013350783.1 or WP_014470758.1.
- Glyceraldehyde 3-phosphate + H+ + Pyruvate -> CO2 + 1-deoxy-D-xylulose 5-phosphate in the cytosol. 1-deoxy-D-xylulose 5-phosphate synthase (EC 2.2.1.7), encoded by WP_013352830.1.
- 1-deoxy-D-xylulose 5-phosphate + H+ + NADPH -> 2-C-methyl-D-erythritol 4-phosphate + NADP+ in the cytosol. 1-deoxy-D-xylulose reductoisomerase (EC 1.1.1.267), encoded by WP_013352286.1.
- 2-C-methyl-D-erythritol 4-phosphate + CTP + H+ -> 4-(cytidine 5'-diphospho)-2-C-methyl-D-erythritol + Diphosphate in the cytosol. 2-C-methyl-D-erythritol 4-phosphate cytidylyltransferase (EC 2.7.7.60), encoded by WP_038463178.1.
- 4-(cytidine 5'-diphospho)-2-C-methyl-D-erythritol + ATP -> 2-phospho-4-(cytidine 5'-diphospho)-2-C-methyl-D-erythritol + ADP + H+ in the cytosol. 4-(cytidine 5'-diphospho)-2-C-methyl-D-erythritol kinase (EC 2.7.1.148), encoded by WP_013350758.1.
- 2-phospho-4-(cytidine 5'-diphospho)-2-C-methyl-D-erythritol -> 2-C-methyl-D-erythritol 2,4-cyclodiphosphate + CMP in the cytosol. 2-C-methyl-D-erythritol 2,4-cyclodiphosphate synthase (EC 4.6.1.12), encoded by WP_013350796.1.
- 2-C-methyl-D-erythritol 2,4-cyclodiphosphate + NADH -> 1-hydroxy-2-methyl-2-(E)-butenyl 4-diphosphate + H2O + NAD+ in the cytosol. 2C-methyl-D-erythritol 2,4 cyclodiphosphate dehydratase, encoded by WP_014470671.1.
- H+ + 1-hydroxy-2-methyl-2-(E)-butenyl 4-diphosphate + NADH -> Dimethylallyl diphosphate + H2O + NAD+ in the cytosol. 1-hydroxy-2-methyl-2-(E)-butenyl 4-diphosphate reductase (dmpp) (EC 1.17.1.2), encoded by WP_013352697.1 or WP_013352907.1.
- Dimethylallyl diphosphate + Isopentenyl diphosphate -> Geranyl diphosphate + Diphosphate in the cytosol. Dimethylallyltranstransferase (EC 2.5.1.1), encoded by WP_013352831.1.
- Geranyl diphosphate + Isopentenyl diphosphate -> Farnesyl diphosphate + Diphosphate in the cytosol. Geranyltranstransferase (EC 2.5.1.10), encoded by WP_013351776.1 or WP_013352831.1.
- Farnesyl diphosphate + 5 Isopentenyl diphosphate -> All-trans-Octaprenyl diphosphate + 5 Diphosphate in the cytosol. Octaprenyl pyrophosphate synthase (EC 2.5.1.90), no gene assigned.
- 1,4-Dihydroxy-2-naphthoate + All-trans-Octaprenyl diphosphate -> 2-Demethylmenaquinone 8 + CO2 + H+ + Diphosphate in the cytosol. 1,4-dihydroxy-2-naphthoate octaprenyltransferase, no gene assigned.
- 2-Demethylmenaquinone 8 + S-Adenosyl-L-methionine -> S-Adenosyl-L-homocysteine + H+ + Menaquinone 8 in the cytosol. S-adenosylmethione:2-demethylmenaquinone methyltransferase, encoded by WP_014470750.1.
- Isopentenyl diphosphate <-> Dimethylallyl diphosphate in the cytosol. Isopentenyl-diphosphate D-isomerase (EC 5.3.3.2), encoded by WP_013352696.1.
- H+ + 1-hydroxy-2-methyl-2-(E)-butenyl 4-diphosphate + NADH -> H2O + Isopentenyl diphosphate + NAD+ in the cytosol. 1-hydroxy-2-methyl-2-(E)-butenyl 4-diphosphate reductase (ipdp) (EC 1.17.1.2), encoded by WP_013352697.1 or WP_013352907.1.
- ATP + L-Cysteine + 1-deoxy-D-xylulose 5-phosphate + L-Tyrosine -> 4-Methyl-5-(2-phosphoethyl)-thiazole + L-Alanine + AMP + CO2 + H+ + H2O + Diphosphate + 4-Hydroxy-benzyl alcohol in the cytosol. Thiazole phosphate synthesis, encoded by WP_007409095.1 or (WP_013352091.1 and WP_013353187.1).
- 2-Methyl-4-amino-5-hydroxymethylpyrimidine diphosphate + 4-Methyl-5-(2-phosphoethyl)-thiazole + H+ -> Diphosphate + Thiamin monophosphate in the cytosol. Thiamine-phosphate diphosphorylase (EC 2.5.1.3), encoded by WP_013354044.1 or WP_014470610.1.
- ATP + Thiamin monophosphate -> ADP + Thiamine diphosphate in the cytosol. Thiamine-phosphate kinase (EC 2.7.4.16), encoded by WP_014469832.1.
- ATP + Dihydropteroate + L-Glutamate -> ADP + 7,8-Dihydrofolate + H+ + Phosphate in the cytosol. Dihydrofolate synthase (EC 6.3.2.17), encoded by WP_013353067.1.
- 7,8-Dihydrofolate + H+ + NADPH <-> NADP+ + 5,6,7,8-Tetrahydrofolate in the cytosol. Dihydrofolate reductase (EC 1.5.1.3), encoded by WP_013352601.1 or WP_013353697.1 or WP_014470248.1.
- ATP + L-Glutamate + TRNA (Glu) -> AMP + L-Glutamyl-tRNA(Glu) + Diphosphate in the cytosol. Glutamyl-tRNA synthetase (EC 6.1.1.24), encoded by WP_014469613.1.
- L-Glutamyl-tRNA(Glu) + H+ + NADPH -> L-Glutamate 1-semialdehyde + NADP+ + TRNA (Glu) in the cytosol. Glutamyl-tRNA reductase (EC 1.2.1.70), encoded by WP_013353076.1.
- L-Glutamate 1-semialdehyde <-> 5-Amino-4-oxopentanoate in the cytosol. Glutamate-1-semialdehyde aminotransferase (EC 5.4.3.8), encoded by WP_013351500.1 or WP_013353072.1.
- 2 5-Amino-4-oxopentanoate -> H+ + 2 H2O + Porphobilinogen in the cytosol. Porphobilinogen synthase (EC 4.2.1.24), encoded by WP_014470783.1.
- H2O + 4 Porphobilinogen -> Hydroxymethylbilane + 4 Ammonium in the cytosol. Hydroxymethylbilane synthase (EC 4.3.1.8), encoded by WP_013353075.1.
- Hydroxymethylbilane -> H2O + Uroporphyrinogen III in the cytosol. Uroporphyrinogen-III synthase (EC 4.2.1.75), encoded by WP_013353074.1.
- 4 H+ + Uroporphyrinogen III -> 4 CO2 + Coproporphyrinogen III in the cytosol. Uroporphyrinogen decarboxylase (uroporphyrinogen III) (EC 4.1.1.37), encoded by WP_013351719.1.
- Coproporphyrinogen III + 2 H+ + O2 -> 2 CO2 + 2 H2O + Protoporphyrinogen IX in the cytosol. Coproporphyrinogen oxidase (O2 required) (EC 1.3.3.3), encoded by WP_013351691.1 or WP_014470693.1.
- 1.5 O2 + Protoporphyrinogen IX -> 3 H2O + Protoporphyrin in the cytosol. Protoporphyrinogen oxidase (aerobic) (EC 1.3.3.4), encoded by WP_013351721.1 or WP_014471153.1.
- Fe2+ + Protoporphyrin -> 2 H+ + Protoheme in the cytosol. Ferrochelatase (EC 4.99.1.1), no gene assigned.
- 5-Amino-6-(5'-phosphoribosylamino)uracil + H+ + NADPH -> 5-Amino-6-(5'-phosphoribitylamino)uracil + NADP+ in the cytosol. 5-amino-6-(5-phosphoribosylamino)uracil reductase (EC 1.1.1.193), encoded by WP_013352733.1.
- 5-Amino-6-(5'-phosphoribitylamino)uracil + H2O -> 4-(1-D-Ribitylamino)-5-aminouracil + Phosphate in the cytosol. Pyrimidine phosphatase (EC 3.1.3.-), no gene assigned.
- 4-(1-D-Ribitylamino)-5-aminouracil + 3,4-dihydroxy-2-butanone 4-phosphate -> 6,7-Dimethyl-8-(1-D-ribityl)lumazine + 2 H2O + Phosphate in the cytosol. Riboflavin synthase (EC 2.5.1.78), encoded by WP_013352730.1 and WP_014470033.1.
- 2 6,7-Dimethyl-8-(1-D-ribityl)lumazine -> 4-(1-D-Ribitylamino)-5-aminouracil + Riboflavin in the cytosol. Riboflavin synthase (EC 2.5.1.9), encoded by WP_013352730.1 and WP_014470033.1.
- ATP + Riboflavin -> ADP + FMN + H+ in the cytosol. Riboflavin kinase (EC 2.7.1.26), encoded by WP_013351322.1 or WP_013352295.1.
- ATP + FMN + H+ -> FAD + Diphosphate in the cytosol. FMN adenylyltransferase (EC 2.7.7.2), encoded by WP_013352295.1.
- FMN + H+ + NADH -> Reduced FMN + NAD+ in the cytosol. FMN reductase (EC 1.5.1.42), encoded by WP_013352821.1.
- L-Aspartate + H+ -> Beta-Alanine + CO2 in the cytosol. Aspartate 1-decarboxylase (EC 4.1.1.15), encoded by WP_013352654.1.
- Beta-Alanine + ATP + (R)-Pantoate -> AMP + H+ + (R)-Pantothenate + Diphosphate in the cytosol. Pantothenate synthase (EC 6.3.2.1), encoded by WP_013352655.1.
- ATP + (R)-Pantothenate -> D-4'-Phosphopantothenate + ADP + H+ in the cytosol. Pantothenate kinase (EC 2.7.1.33), encoded by WP_013350777.1 or WP_013352774.1.
- L-Aspartate + O2 -> H+ + Hydrogen peroxide + Iminoaspartate in the cytosol. L-aspartate oxidase (EC 1.4.3.16), encoded by WP_014470780.1.
- Dihydroxyacetone phosphate + Iminoaspartate -> 2 H2O + Phosphate + Quinolinate in the cytosol. Quinolinate synthase (EC 2.5.1.72), encoded by WP_014470778.1.
- 2 H+ + 5-Phospho-alpha-D-ribose 1-diphosphate + Quinolinate -> CO2 + Nicotinate D-ribonucleotide + Diphosphate in the cytosol. Nicotinate-nucleotide diphosphorylase (carboxylating) (EC 2.4.2.19), encoded by WP_014470779.1.
- Dethiobiotin + 2 Sulfur <-> Biotin + Hydrogen sulfide in the cytosol. Biotin synthase (EC 2.8.1.6), encoded by WP_014470686.1.
- GTP + H2O -> Cyclic pyranopterin monophosphate + Diphosphate in the cytosol. Cyclic pyranopterin monophosphate synthase (EC 4.1.99.18), encoded by WP_003155986.1 and WP_014471145.1.
- Cyclic pyranopterin monophosphate + Cu2+ + 2 MoaD Protein with thiocarboxylate -> 5 H+ + 2 MoaD Protein with carboxylate + Molybdopterin in the cytosol. Molybdopterin synthase, encoded by WP_013352094.1 and WP_013352095.1.
- ATP + H+ + MoaD Protein with carboxylate -> MoaD Protein with bound AMP + Diphosphate in the cytosol. Molybdopterin synthase sulfurylase, no gene assigned.
- IscS with bound sulfur + MoaD Protein with bound AMP + NADH -> AMP + IscS sulfur acceptor protein + MoaD Protein with thiocarboxylate + NAD+ in the cytosol. MoaD sulfuration (nadh, assumed), encoded by WP_013352095.1 and WP_013353021.1.
- L-Cysteine + IscS sulfur acceptor protein -> L-Alanine + IscS with bound sulfur in the cytosol. ISC Cysteine desulfuration, encoded by WP_013353021.1.
- ATP + H+ + Molybdopterin -> Adenylated molybdopterin + Diphosphate in the cytosol. Molybdopterin adenylyltransferase (EC 2.7.7.75), encoded by WP_013353176.1.
- Molybdenum cofactor + Adenylated molybdopterin -> AMP + Bis-molybdenum cofactor + Cu2+ in the cytosol. Bis-molybdenum cofactor synthase, encoded by WP_013352092.1.
- Bis-molybdenum cofactor + GTP + H+ -> Bis-molybdopterin mono-guanine dinucleotide + Diphosphate in the cytosol. Bis-molybdopterin guanine dinucleotide synthase (single GDP), encoded by WP_013352090.1.
- Bis-molybdopterin mono-guanine dinucleotide + GTP + H+ -> Bis-molybdopterin guanine dinucleotide + Diphosphate in the cytosol. Bis-molybdopterin guanine dinucleotide synthase, encoded by WP_013352090.1.
- 2 H+ + Molybdate + Adenylated molybdopterin -> AMP + Cu2+ + H2O + Molybdenum cofactor in the cytosol. Molybdenum cofactor synthase, encoded by WP_013352092.1.
- D-Ribulose 5-phosphate -> 3,4-dihydroxy-2-butanone 4-phosphate + Formate + H+ in the cytosol. 3,4-Dihydroxy-2-butanone-4-phosphate synthase (EC 4.1.99.12), encoded by WP_013352731.1.
- GTP + H2O -> 2-Amino-4-hydroxy-6-(erythro-1,2,3-trihydroxypropyl)dihydropteridine triphosphate + Formate + H+ in the cytosol. GTP cyclohydrolase I (EC 3.5.4.16), encoded by WP_003153448.1 or WP_003154673.1.
- 2-Amino-4-hydroxy-6-(erythro-1,2,3-trihydroxypropyl)dihydropteridine triphosphate + H2O -> Dihydroneopterin monophosphate + H+ + Diphosphate in the cytosol. Dihydroneopterin triphosphate pyrophosphatase (EC 3.6.1.67), encoded by WP_013352711.1.
- Dihydroneopterin monophosphate + H2O -> Dihydroneopterin + Phosphate in the cytosol. Dihydroneopterin monophosphate dephosphorylase (EC 3.6.1.-), encoded by WP_013352711.1 or WP_014469827.1.
- ATP + GTP -> AMP + Guanosine 3'-diphosphate 5'-triphosphate + H+ in the cytosol. GTP diphosphokinase (EC 2.7.6.5), encoded by WP_013351840.1 or WP_014472139.1.
- Guanosine 3'-diphosphate 5'-triphosphate + H2O -> GTP + Diphosphate in the cytosol. Guanosine 3'-diphosphate 5'-triphosphate 3'-diphosphatase (EC 3.1.7.2), no gene assigned.
- 4-Methyl-5-(2-hydroxyethyl)-thiazole + ATP -> 4-Methyl-5-(2-phosphoethyl)-thiazole + ADP + H+ in the cytosol. Hydroxyethylthiazole kinase (EC 2.7.1.50), encoded by WP_014471212.1.
- 4-Amino-5-hydroxymethyl-2-methylpyrimidine + ATP -> 4-Amino-2-methyl-5-phosphomethylpyrimidine + ADP + H+ in the cytosol. Hydroxymethylpyrimidine kinase (ATP) (EC 2.7.1.49), encoded by WP_013351850.1 or WP_013354014.1.
- 4-Amino-2-methyl-5-phosphomethylpyrimidine + ATP -> 2-Methyl-4-amino-5-hydroxymethylpyrimidine diphosphate + ADP in the cytosol. Phosphomethylpyrimidine kinase (EC 2.7.4.7), encoded by WP_013351850.1 or WP_013354014.1.
- 2-Methyl-4-amino-5-hydroxymethylpyrimidine diphosphate + H2O -> 4-Amino-2-methyl-5-phosphomethylpyrimidine + H+ + Phosphate in the cytosol. 2-Methyl-4-amino-5-hydroxymethylpyrimidine diphosphatase, encoded by WP_013352115.1.
- Chorismate <-> Isochorismate in the cytosol. Isochorismate synthase (EC 5.4.4.2), encoded by WP_013353290.1 or WP_014470912.1.
- H2O + Isochorismate -> 2,3-Dihydro-2,3-dihydroxybenzoate + Pyruvate in the cytosol. Isochorismatase (EC 3.3.2.1), encoded by WP_013350736.1 or WP_013353881.1 or WP_014470910.1.
- 2,3-Dihydro-2,3-dihydroxybenzoate + NAD+ <-> 2,3-Dihydroxybenzoate + H+ + NADH in the cytosol. 2,3-dihydro-2,3-dihydroxybenzoate dehydrogenase (EC 1.3.1.28), encoded by WP_013353408.1 or WP_014470913.1.
- 2,3-Dihydroxybenzoate + ATP + H+ -> (2,3-Dihydroxybenzoyl)adenylate + Diphosphate in the cytosol. 2,3-dihydroxybenzoate adenylate synthase (EC 2.7.7.58), encoded by WP_014470911.1.
- 3 (2,3-Dihydroxybenzoyl)adenylate + 3 L-seryl-AMP -> 6 AMP + Enterochelin + 6 H+ in the cytosol. Enterochelin synthase, no gene assigned.
- 3-Methyl-2-oxobutanoate + H2O + 5,10-Methylenetetrahydrofolate -> 2-Dehydropantoate + 5,6,7,8-Tetrahydrofolate in the cytosol. 3-methyl-2-oxobutanoate hydroxymethyltransferase (EC 2.1.2.11), encoded by WP_013352656.1.
- 2-Dehydropantoate + H+ + NADPH -> NADP+ + (R)-Pantoate in the cytosol. 2-dehydropantoate 2-reductase (EC 1.1.1.169), encoded by WP_013352105.1 or WP_014470434.1.
- H2O + NAD+ -> AMP + 2 H+ + NMN in the cytosol. NAD diphosphatase (EC 3.6.1.9), encoded by WP_014469864.1.
- ATP + H+ + NMN -> NAD+ + Diphosphate in the cytosol. Nicotinamide-nucleotide adenylyltransferase (EC 2.7.7.18), encoded by WP_014470706.1.
- ATP + NAD+ -> ADP + H+ + NADP+ in the cytosol. NAD kinase (EC 2.7.1.23), encoded by WP_013351841.1 or WP_014470819.1.
- ATP + Deamino-NAD+ + Ammonium -> AMP + H+ + NAD+ + Diphosphate in the cytosol. NAD synthase (nh3) (EC 6.3.1.5), encoded by WP_014469717.1.
- H2O + Nicotinamide -> Nicotinate + Ammonium in the cytosol. Nicotinamidase (EC 3.5.1.19), encoded by WP_013350736.1 or WP_013353402.1 or WP_013353881.1.
- N-((R)-4-Phosphopantothenoyl)-L-cysteine + H+ -> CO2 + Pantetheine 4'-phosphate in the cytosol. Phosphopantothenoylcysteine decarboxylase (EC 4.1.1.36), encoded by WP_014470413.1.
- ATP + H+ + Pantetheine 4'-phosphate -> Dephospho-CoA + Diphosphate in the cytosol. Pantetheine-phosphate adenylyltransferase (EC 2.7.7.3), encoded by WP_013352154.1.
- ATP + Dephospho-CoA -> ADP + CoA + H+ in the cytosol. Dephospho-CoA kinase (EC 2.7.1.24), encoded by WP_013353150.1 or WP_014470625.1.
- ATP + N Ribosylnicotinamide C11H15N2O5 -> ADP + H+ + NMN in the cytosol. Ribosylnicotinamide kinase (EC 2.7.1.22), encoded by WP_014469789.1.
- ATP + H+ + L-Serine <-> Diphosphate + L-seryl-AMP in the cytosol. (L-seryl)adenylate synthase, encoded by WP_014471872.1.
- 2-Succinyl-6-hydroxy-2,4-cyclohexadiene-1-carboxylate -> H2O + O-Succinylbenzoate in the cytosol. O-succinylbenzoate-CoA synthase (EC 4.2.1.113), encoded by WP_013353285.1.
- ATP + CoA + O-Succinylbenzoate -> AMP + Diphosphate + O-Succinylbenzoyl-CoA in the cytosol. O-succinylbenzoate-CoA ligase (EC 6.2.1.26), encoded by WP_013353286.1.
- O-Succinylbenzoyl-CoA -> CoA + 1,4-Dihydroxy-2-naphthoate in the cytosol. Naphthoate synthase (EC 4.1.3.36), encoded by WP_013353287.1.
- H2O + Pyridoxamine 5'-phosphate -> Phosphate + Pyridoxamine in the cytosol. Hypothetical enyme (EC 3.1.3.74), encoded by WP_013353455.1.
- ATP + Pyridoxamine -> ADP + H+ + Pyridoxamine 5'-phosphate in the cytosol. Pyridoxamine kinase (EC 2.7.1.35), no gene assigned.
- H2O + Pyridoxine 5'-phosphate -> Phosphate + Pyridoxine in the cytosol. Pyridoxine 5-phosphate phosphatase (EC 3.1.3.74), encoded by WP_013351797.1 or WP_013353455.1.
- ATP + Pyridoxine -> ADP + H+ + Pyridoxine 5'-phosphate in the cytosol. Pyridoxine kinase (EC 2.7.1.35), no gene assigned.
- ATP + Pyridoxal -> ADP + H+ + Pyridoxal 5'-phosphate in the cytosol. Pyridoxal kinase (EC 2.7.1.35), no gene assigned.
- H2O + Pyridoxal 5'-phosphate -> Phosphate + Pyridoxal in the cytosol. Pyridoxal 5-phosphate phosphatase (EC 3.1.3.74), encoded by WP_013351797.1 or WP_013352115.1 or WP_013353455.1 or WP_014471137.1.

Genes: WP_013352115.1, WP_013351093.1, WP_014469731.1, WP_013350783.1, WP_014470758.1, WP_013350782.1, WP_014469609.1, WP_014470750.1, WP_013352733.1, WP_013352654.1, WP_014470780.1, WP_013352092.1, WP_013352090.1, WP_014470686.1, WP_013350758.1, WP_003155986.1, WP_014471145.1, WP_013351691.1, WP_014470693.1, WP_013352731.1, WP_013353408.1, WP_014470913.1, WP_014470911.1, WP_013352601.1, WP_013353697.1, WP_014470248.1, WP_013353067.1, WP_013352831.1, WP_013352697.1, WP_013352907.1, WP_013352711.1, WP_014469827.1, WP_013353150.1, WP_014470625.1, WP_013352105.1, WP_014470434.1, WP_013352286.1, WP_013352830.1, WP_013352295.1, WP_013352821.1, WP_013351500.1, WP_013353072.1, WP_013353076.1, WP_014469613.1, WP_013351776.1, WP_003153448.1, WP_003154673.1, WP_013351840.1, WP_014472139.1, WP_014471212.1, WP_013353075.1, WP_013351850.1, WP_013354014.1, WP_013353455.1, WP_013353290.1, WP_014470912.1, WP_013350736.1, WP_013353881.1, WP_014470910.1, WP_013353021.1, WP_013352696.1, WP_014470671.1, WP_013350796.1, WP_038463178.1, WP_013352095.1, WP_013352656.1, WP_013353176.1, WP_013352094.1, WP_014469864.1, WP_013351841.1, WP_014470819.1, WP_014469717.1, WP_014470706.1, WP_013353402.1, WP_014470779.1, WP_013353287.1, WP_013352655.1, WP_013351797.1, WP_013350777.1, WP_013352774.1, WP_014470783.1, WP_014470413.1, WP_013351721.1, WP_014471153.1, WP_013352154.1, WP_014471137.1, WP_014470778.1, WP_013351322.1, WP_013352730.1, WP_014470033.1, WP_014469789.1, WP_014471872.1, WP_013353286.1, WP_013353285.1, WP_007409095.1, WP_013352091.1, WP_013353187.1, WP_014469832.1, WP_013354044.1, WP_014470610.1, WP_013353074.1, WP_013351719.1

Subsystem: Cofactor and Prosthetic Group Biosynthesis